Lactobacillus brevis WK12 (Tjmoutinho/Lactobacillus): Ubiquinone and other terpenoid-quinone biosynthesis
Organism: Levilactobacillus brevis
8 reactions and 3 genes.
The model file names no subsystems; reactions are grouped by the subsystem or pathway that their identifiers have in BiGG, VMH, KEGG or MetaCyc, so a group may be only a fragment of its pathway.

- 2-Oxoglutarate + L-Tyrosine ⇌ L-Glutamate + p-hydroxyphenylpyruvate in the cytosol. L-Tyrosine:2-oxoglutarate aminotransferase (EC 2.6.1.1, 2.6.1.5, 2.6.1.57), encoded by 1580__SBML_DOT1SBML_DOT__peg_._1094 or 1580__SBML_DOT1SBML_DOT__peg_._2287.
- H+ + Succinylbenzoyl-CoA → H2O + 1,4-Dihydroxy-2-naphthoyl-CoA in the cytosol. 4-(2-carboxyphenyl)-4-oxobutanoyl-CoA dehydratase (cyclizing) (EC 4.1.3.36), encoded by 1580__SBML_DOT1SBML_DOT__peg_._328.
- S-Adenosyl-L-methionine + 2-Octaprenyl-6-methoxy-1,4-benzoquinone → S-Adenosyl-homocysteine + H+ + 2-Octaprenyl-3-methyl-6-methoxy-1,4-benzoquinone in the cytosol. rxn03397_c (EC 2.1.1.201), no gene assigned.
- NADPH + O2 + H+ + 2-Octaprenyl-3-methyl-6-methoxy-1,4-benzoquinone → H2O + NADP + 2-Octaprenyl-3-methyl-5-hydroxy-6-methoxy-1,4-benzoquinone in the cytosol. 2-Octaprenyl-3-methyl-6-methoxy-1,4-benzoquinone ,NADPH2:oxygen oxidoreductase (EC 1.14.13.-), no gene assigned.
- S-Adenosyl-L-methionine + 2-Octaprenyl-3-methyl-5-hydroxy-6-methoxy-1,4-benzoquinone → S-Adenosyl-homocysteine + H+ + Ubiquinone-8 in the cytosol. 3-demethylubiquinone-9 3-o-methyltransferase (EC 2.1.1.64), no gene assigned.
- S-Adenosyl-L-methionine + 2-Octaprenyl-6-hydroxyphenol → S-Adenosyl-homocysteine + H+ + 2-Octaprenyl-6-methoxyphenol in the cytosol. S-adenosyl-L-methionine:3-(all-trans-octaprenyl)benzene-1,2-diol 2-O-methyltransferase (EC 2.1.1.222), no gene assigned.
- 4-Hydroxybenzoate + Farnesylfarnesylgeraniol → PPi + H+ + 3-Octaprenyl-4-hydroxybenzoate in the cytosol. all-trans-octaprenyl-diphosphate:4-hydroxybenzoate 3-octaprenyltransferase (EC 2.5.1.-, 2.5.1.39), no gene assigned.
- H+ + 3-Octaprenyl-4-hydroxybenzoate → CO2 + 2-Octaprenylphenol in the cytosol. 3-octaprenyl-4-hydroxybenzoate carboxy-lyase (EC 4.1.1.-), no gene assigned.

Genes: 1580__SBML_DOT1SBML_DOT__peg_._1094, 1580__SBML_DOT1SBML_DOT__peg_._2287, 1580__SBML_DOT1SBML_DOT__peg_._328